AGORA2 Bifidobacterium animalis subsp lactis BS 01: Cell wall biosynthesis
Organism: Bifidobacterium animalis subsp lactis BS 01
51 reactions and 26 genes.

reaction | equation | compartment | EC | gene rule | PMID
CDPEAS: R07384 | CMP + 2 H+ + Plasmenylethanolamine <-> 1-Alkenyl-2-acylglycerol + CDP-ethanolamine(1-) | cytosol | - | WP_004218646.1 or FEM_RS06185 | -
CDPGLYCGPT: CDP-glycerol polyglycerophosphate glycerophosphotransferase | N-Acetyl-beta-D-mannosaminyl-1,4-N-acetyl-D- glucosaminyldiphosphoundecaprenol + 45 CDPglycerol <-> 45 CMP + 45 H+ + Prenol-45n teichoic acid | cytosol | - | - | -
ALAPGPL: D-alanine-polyphosphoribitol ligase | 45 D-alanine + 45 ATP + Prenol-45n teichoic acid -> 45 AMP + 45 H2O + 45 Diphosphate + Prenol-45n teichoic acid-alanine substituted | cytosol | - | - | -
TECAAE: Teichoic acid D-alanine substituted export | Peptidoglycan polymer (n-1 subunits) + Prenol-45n teichoic acid-alanine substituted <-> glycerol teichoic acid (n=45), linked, D-ala substituted + Undecaprenyl phosphate | cytosol | - | unknown gene and FEM_RS05785 | -
ACGAMT: UDP-N-acetylglucosamine:undecaprenylphosphate N-acetylglucosamine -1-phosphate transferase | UDP-N-acetyl-alpha-D-glucosamine(2-) + Undecaprenyl phosphate -> UMP + Undecaprenyl diphospho N-acetyl-glucosamine | cytosol | 2.7.8.33 | FEM_RS02835 | -
TECA4S: Minor teichoic acid synthesis (n=30) | H2O + 30 UDP-N-acetyl-D-galactosamine(2-) + 30 UDPglucose <-> minor teichoic acid (acetylgalactosamine glucose phosphate, n=30) + 30 UDP + 30 UMP | cytosol | - | - | -
PAPPT2: phospho-N-acetylmuramoyl-pentapeptide-transferase (gamma-glutamate) | UDP-N-acetylmuramoyl-L-alanyl-gamma-D-glutamyl-L-lysyl-D-alanyl-D-alanine + Undecaprenyl phosphate -> Undecaprenyl-diphospho-N-acetylmuramoyl-L-alanyl-gamma-D-glutamyl-L-lysyl-D-alanyl-D-alanine + UMP | cytosol | 2.7.8.13 | FEM_RS06185 or WP_004218646.1 | -
UAGPT2: UDP-N-acetylglucosamine-N-acetylmuramyl-(pentapeptide)pyrophosphoryl-undecaprenol N-acetylglucosamine transferase | Undecaprenyl-diphospho-N-acetylmuramoyl-L-alanyl-gamma-D-glutamyl-L-lysyl-D-alanyl-D-alanine + UDP-N-acetyl-alpha-D-glucosamine(2-) -> H+ + Undecaprenyl-diphospho-N-acetylmuramoyl-(N-acetylglucosamine)-L-alanyl-gamma-D-glutamyl-L-lysyl-D-alanyl-D-alanine + UDP | cytosol | 2.4.1.227 | FEM_RS06170 or WP_004218651.1 | -
GLNSP2: glutamine synthetase (uaaGgla) | ATP + Ammonium + Undecaprenyl-diphospho-N-acetylmuramoyl-(N-acetylglucosamine)-L-alanyl-gamma-D-glutamyl-L-lysyl-D-alanyl-D-alanine -> ADP + H+ + phosphate + Undecaprenyl-diphospho-N-acetylmuramoyl-(N-acetylglucosamine)-L-alanyl-D-isoglutaminyl-L-lysyl-D-alanyl-D-alanine | cytosol | 6.3.1.2 | FEM_RS06270 or FEM_RS03665 | -
PAPPT3: phospho-N-acetylmuramoyl-pentapeptide-transferase (meso-2,6-diaminopimelate) | Undecaprenyl phosphate + UDP-N-acetylmuramoyl-L-alanyl-D-glutamyl-meso-2,6-diaminopimeloyl-D-alanyl-D-alanine -> Undecaprenyl-diphospho-N-acetylmuramoyl-L-alanyl-D-glutamyl-meso-2,6-diaminopimeloyl-D-alanyl-D-alanine + UMP | cytosol | 2.7.8.13 | FEM_RS06185 or WP_004218646.1 | -
UAGPT3: UDP-N-acetylglucosamine-N-acetylmuramyl-(pentapeptide)pyrophosphoryl-undecaprenol N-acetylglucosamine transferase | UDP-N-acetyl-alpha-D-glucosamine(2-) + Undecaprenyl-diphospho-N-acetylmuramoyl-L-alanyl-D-glutamyl-meso-2,6-diaminopimeloyl-D-alanyl-D-alanine -> H+ + Undecaprenyl-diphospho-N-acetylmuramoyl-(N-acetylglucosamine)-L-ala-D-glu-meso-2,6-diaminopimeloyl-D-ala-D-ala + UDP | cytosol | 2.4.1.227 | WP_004218651.1 or FEM_RS06170 | -
GLNSP3: glutamine synthetase (uaagmda) | ATP + Ammonium + Undecaprenyl-diphospho-N-acetylmuramoyl-(N-acetylglucosamine)-L-ala-D-glu-meso-2,6-diaminopimeloyl-D-ala-D-ala -> ADP + H+ + phosphate + Undecaprenyl-diphospho-N-acetylmuramoyl-(N-acetylglucosamine)-L-alanyl-D-glutaminyl-meso-2,6-diaminopimeloyl-D-alanyl-D-alanine | cytosol | 6.3.1.2 | FEM_RS03665 or FEM_RS06270 | -
PEPGLY: Peptidoglycan subunit synthesis | Peptidoglycan polymer (n-1 subunits) + H+ + Undecaprenyl-diphospho-N-acetylmuramoyl-(N-acetylglucosamine)-L-ala-D-glu-meso-2,6-diaminopimeloyl-D-ala-D-ala -> Peptidoglycan polymer (n subunits) + CO2 + Undecaprenyl diphosphate | cytosol | - | FEM_RS01295 or FEM_RS06945 | -
UDCPDP: undecaprenyl-diphosphatase | H2O + Undecaprenyl diphosphate -> H+ + phosphate + Undecaprenyl phosphate | cytosol | 3.6.1.27 | WP_004217939.1 or FEM_RS04350 | -
TECAGE: Teichoic acid glucose substituted export | Peptidoglycan polymer (n-1 subunits) + Prenol-45n teichoic acid-glucose substituted <-> glycerol teichoic acid (n=45), linked, glucose substituted + Undecaprenyl phosphate | cytosol | - | FEM_RS05785 and unknown gene | -
TECAUE: Teichoic acid unsubstituted export | Peptidoglycan polymer (n-1 subunits) + Prenol-45n teichoic acid <-> glycerol teichoic acid (n=45), linked, unsubstituted + Undecaprenyl phosphate | cytosol | - | FEM_RS05785 and unknown gene | -
PGPGT: Polyglycerol-phosphate alpha-glucosyltransferase | Prenol-45n teichoic acid + 45 UDPglucose <-> 45 H+ + Prenol-45n teichoic acid-glucose substituted + 45 UDP | cytosol | - | - | -
ETHAAL: Ethanolamine ammonia-lyase | Ethanolamine -> Acetaldehyde + Ammonium | cytosol | 4.3.1.7 | WP_004218916.1 or FEM_RS03400 | -
G1PACT: glucosamine-1-phosphate N-acetyltransferase | Acetyl-CoA + D-Glucosamine 1-phosphate -> N-Acetyl-D-glucosamine 1-phosphate + CoA + H+ | cytosol | 2.3.1.157 | 911598.3.798_5_4.peg | -
GLNSP1: glutamine synthetase (uaaAgld) | ATP + Ammonium + Undecaprenyl-diphospho-N-acetylmuramoyl-(N-acetylglucosamine)-L-alanyl-D-glutamyl-L-lysyl-D-alanyl-D-alanine -> ADP + H+ + phosphate + Undecaprenyl-diphospho-N-acetylmuramoyl-(N-acetylglucosamine)-L-alanyl-D-glutaminyl-L-lysyl-D-alanyl-D-alanine | cytosol | 6.3.1.2 | FEM_RS06270 or FEM_RS03665 | -
IHDUDPMG: isoheptadecanoyl-UDP-glucosyltransferase (monoglucosyl) | 1,2-Diisoheptadecanoyl-sn-glycerol + UDPglucose <-> H+ + Monoglucosyl-1,2 diisoheptadecanoylglycerol + UDP | cytosol | - | - | -
IHDUDPG: isoheptadecanoyl-UDP-glucosyltransferase (diglucosyl) | Monoglucosyl-1,2 diisoheptadecanoylglycerol + UDPglucose <-> Diglucosyl-1,2 diisoheptadecanoylglycerol + H+ + UDP | cytosol | - | - | -
TECA1SI17: isoheptadecanoyl-lipoteichoic acid synthesis (n=24), linked, unsubstituted | 24 CDPglycerol + Diglucosyl-1,2 diisoheptadecanoylglycerol <-> 24 CMP + 24 H+ + Isoheptadecanoyllipoteichoic acid (n=24), linked, unsubstituted | cytosol | 2.7.8.12 | - | -
TECA2SI17: Isoheptadecanoyl-lipoteichoic acid synthesis n=24 linked glucose substituted | Isoheptadecanoyllipoteichoic acid (n=24), linked, unsubstituted + 24 UDPglucose <-> 24 H+ + Isoheptadecanoyllipoteichoic acid (n=24), linked, glucose substituted + 24 UDP | cytosol | - | - | -
TECA3SI17: Isoheptadecanoyl-lipoteichoic acid synthesis n=24 unlinked D-alanine substituted | 24 D-alanine + 24 ATP + Isoheptadecanoyllipoteichoic acid (n=24), linked, unsubstituted -> 24 AMP + 24 H2O + Isoheptadecanoyllipoteichoic acid (n=24), linked, D-alanine substituted + 24 Diphosphate | cytosol | - | - | -
TECA5SI17: isoheptadecanoyl-lipoteichoic acid synthesis (n=24), linked, N-acetylglucosamine substituted | Isoheptadecanoyllipoteichoic acid (n=24), linked, unsubstituted + 24 UDP-N-acetyl-alpha-D-glucosamine(2-) <-> 24 H+ + Isoheptadecanoyllipoteichoic acid (n=24), linked, N-acetyl-D-glucosamine + 24 UDP | cytosol | 2.7.8.- | FEM_RS02835 | -
PGAMT: phosphoglucosamine mutase | D-Glucosamine 1-phosphate <-> D-Glucosamine 6-phosphate | cytosol | 5.4.2.10 | 911598.3.1374_3.peg | -
SUDPMGT: Stearoyl-UDP-glucosyltransferase monoglucosyl | 1,2-Diacyl-sn-glycerol (dioctadecanoyl, n-C18:0) + UDPglucose -> H+ + Monoglucosyl-1,2 distearoylglycerol + UDP | cytosol | - | - | -
SUDPDGT: Stearoyl-UDP-glucosyltransferase diglucosyl | Monoglucosyl-1,2 distearoylglycerol + UDPglucose -> Diglucosyl-1,2 distearoylglycerol + H+ + UDP | cytosol | - | - | -
TECA1S180: stearoyl-lipoteichoic acid synthesis (n=24), linked, unsubstituted | 24 CDPglycerol + Diglucosyl-1,2 distearoylglycerol <-> 24 CMP + 24 H+ + Stearoyllipoteichoic acid (n=24), linked, unsubstituted | cytosol | 2.7.8.12 | - | -
TECA2S180: Stearoyl-lipoteichoic acsd synthesis n=24 linked glucose substituted | Stearoyllipoteichoic acid (n=24), linked, unsubstituted + 24 UDPglucose <-> 24 H+ + Stearoyllipoteichoic acid (n=24), linked, glucose substituted + 24 UDP | cytosol | - | - | -
TECA3S180: Stearoyl-lipoteichoic acid synthesis n=24 unlinked D-alanine substituted | 24 D-alanine + 24 ATP + Stearoyllipoteichoic acid (n=24), linked, unsubstituted -> 24 AMP + 24 H2O + 24 Diphosphate + Stearoyllipoteichoic acid (n=24), linked, D-alanine substituted | cytosol | - | - | -
TECA5S180: stearoyl-lipoteichoic acid synthesis (n=24), linked, N-acetylglucosamine substituted | Stearoyllipoteichoic acid (n=24), linked, unsubstituted + 24 UDP-N-acetyl-alpha-D-glucosamine(2-) <-> 24 H+ + Stearoyllipoteichoic acid (n=24), linked, N-acetyl-D-glucosamine + 24 UDP | cytosol | 2.7.8.- | FEM_RS02835 | -
TDPDRE: DTDP-4-Dehydrorhamnose 3, 5-Epimerase | dTDP-4-dehydro-6-deoxy-alpha-D-glucose(2-) -> dTDP-4-dehydro-6-deoxy-L-mannose(2-) | cytosol | 5.1.3.13 | FEM_RS07040 | -
TECA1SAI17: anteisoheptadecanoyl-lipoteichoic acid synthesis (n=24), linked, unsubstituted | 24 CDPglycerol + Diglucosyl-1,2 dianteisoheptadecanoylglycerol <-> Anteisoheptadecanoyllipoteichoic acid (n=24), linked, unsubstituted + 24 CMP + 24 H+ | cytosol | 2.7.8.12 | - | -
TECA2SAI17: Anteisoheptadecanoyl-lipoteichoic acid synthesis n=24 linked glucose substituted | Anteisoheptadecanoyllipoteichoic acid (n=24), linked, unsubstituted + 24 UDPglucose <-> Anteisoheptadecanoyllipoteichoic acid (n=24), linked, glucose substituted + 24 H+ + 24 UDP | cytosol | - | - | -
TECA3SAI17: Anteisoheptadecanoyl-lipoteichoic acid synthesis n=24 unlinked D-alanine substituted | Anteisoheptadecanoyllipoteichoic acid (n=24), linked, unsubstituted + 24 D-alanine + 24 ATP -> Anteisoheptadecanoyllipoteichoic acid (n=24), linked, D-alanine substituted + 24 AMP + 24 H2O + 24 Diphosphate | cytosol | - | - | -
TECA5SAI17: anteisoheptadecanoyl-lipoteichoic acid synthesis (n=24), linked, N-acetylglucosamine substituted | Anteisoheptadecanoyllipoteichoic acid (n=24), linked, unsubstituted + 24 UDP-N-acetyl-alpha-D-glucosamine(2-) <-> Anteisoheptadecanoyllipoteichoic acid (n=24), linked, N-acetyl-D-glucosamine + 24 H+ + 24 UDP | cytosol | 2.7.8.- | FEM_RS02835 | -
TECA5S140: myristoyl-lipoteichoic acid synthesis (n=24), linked, N-acetylglucosamine substituted | Myristoyllipoteichoic acid (n=24), linked, unsubstituted + 24 UDP-N-acetyl-alpha-D-glucosamine(2-) <-> 24 H+ + Myristoyllipoteichoic acid (n=24), linked, N-acetyl-D-glucosamine + 24 UDP | cytosol | 2.7.8.- | FEM_RS02835 | -
TECA5S160: palmitoyl-lipoteichoic acid synthesis (n=24), linked, N-acetylglucosamine substituted | Palmitoyllipoteichoic acid (n=24), linked, unsubstituted + 24 UDP-N-acetyl-alpha-D-glucosamine(2-) <-> 24 H+ + Palmitoyllipoteichoic acid (n=24), linked, N-acetyl-D-glucosamine + 24 UDP | cytosol | 2.7.8.- | FEM_RS02835 | -
TECA5SAI15: anteisopentadecanoyl-lipoteichoic acid synthesis (n=24), linked, N-acetylglucosamine substituted | Anteisopentadecanoyllipoteichoic acid (n=24), linked, unsubstituted + 24 UDP-N-acetyl-alpha-D-glucosamine(2-) <-> Anteisopentadecanoyllipoteichoic acid (n=24), linked, N-acetyl-D-glucosamine + 24 H+ + 24 UDP | cytosol | 2.7.8.- | FEM_RS02835 | -
TECA5SI14: isotetradecanoyl-lipoteichoic acid synthesis (n=24), linked, N-acetylglucosamine substituted | Isotetradecanoyllipoteichoic acid (n=24), linked, unsubstituted + 24 UDP-N-acetyl-alpha-D-glucosamine(2-) <-> 24 H+ + Isotetradecanoyllipoteichoic acid (n=24), linked, N-acetyl-D-glucosamine + 24 UDP | cytosol | 2.7.8.- | FEM_RS02835 | -
TECA5SI15: isopentadecanoyl-lipoteichoic acid synthesis (n=24), linked, N-acetylglucosamine substituted | Isopentadecanoyllipoteichoic acid (n=24), linked, unsubstituted + 24 UDP-N-acetyl-alpha-D-glucosamine(2-) <-> 24 H+ + Isopentadecanoyllipoteichoic acid (n=24), linked, N-acetyl-D-glucosamine + 24 UDP | cytosol | 2.7.8.- | FEM_RS02835 | -
TECA5SI16: isohexadecanoyl-lipoteichoic acid synthesis (n=24), linked, N-acetylglucosamine substituted | Isohexadecanoyllipoteichoic acid (n=24), linked, unsubstituted + 24 UDP-N-acetyl-alpha-D-glucosamine(2-) <-> 24 H+ + Isohexadecanoyllipoteichoic acid (n=24), linked, N-acetyl-D-glucosamine + 24 UDP | cytosol | 2.7.8.- | FEM_RS02835 | -
UAPGR: UDP-N-acetylenolpyruvoylglucosamine reductase | H+ + NADPH + UDP-N-acetyl-3-O-(1-carboxyvinyl)-D-glucosamine -> NADP+ + UDP-N-acetylmuramate | cytosol | 1.1.1.158 | WP_035136474.1 or FEM_RS02025 | -
UAMAS: UDP-N-acetylmuramoyl-L-alanine synthetase | L-alanine + ATP + UDP-N-acetylmuramate -> ADP + H+ + phosphate + UDP-N-acetylmuramoyl-L-alanine | cytosol | 6.3.2.8 | FEM_RS06165 | -
UAMAGS: UDP-N-acetylmuramoyl-L-alanyl-D-glutamate synthetase | ATP + D-Glutamate + UDP-N-acetylmuramoyl-L-alanine -> ADP + H+ + phosphate + UDP-N-acetylmuramoyl-L-alanyl-D-glutamate | cytosol | 6.3.2.9 | FEM_RS06180 or WP_004218648.1 | -
AMAGLL: UDP-N-acetylmuramoyl-L-alanyl-D-glutamate:L-lysine ligase | ATP + L-lysine + UDP-N-acetylmuramoyl-L-alanyl-D-glutamate <-> ADP + H+ + phosphate + UDP-N-acetylmuramoyl-L-alanyl-alpha-D-glutamyl-L-lysine | cytosol | - | FEM_RS01985 or WP_004268529.1 | -
UAAGDS: UDP-N-acetylmuramoyl-L-alanyl-D-glutamyl-meso-2,6-diaminopimelate synthetase | meso-2,6-Diaminoheptanedioate + ATP + UDP-N-acetylmuramoyl-L-alanyl-D-glutamate -> ADP + H+ + phosphate + UDP-N-acetylmuramoyl-L-alanyl-D-gamma-glutamyl-meso-2,6-diaminopimelate | cytosol | 6.3.2.13 | WP_004218689.1 or FEM_RS06195 | -
UGMDDS: UDP-N-acetylmuramoyl-L-alanyl-D-glutamyl-meso-2,6-diaminopimeloyl-D-alanyl-D-alanine synthetase | D-Alanyl-D-alanine + ATP + UDP-N-acetylmuramoyl-L-alanyl-D-gamma-glutamyl-meso-2,6-diaminopimelate -> ADP + H+ + phosphate + UDP-N-acetylmuramoyl-L-alanyl-D-glutamyl-meso-2,6-diaminopimeloyl-D-alanyl-D-alanine | cytosol | 6.3.2.15 | - | -
UDCPDPS: Undecaprenyl diphosphate synthase | Farnesyl diphosphate + 8 Isopentenyl diphosphate -> 8 Diphosphate + Undecaprenyl diphosphate | cytosol | 2.5.1.31 | - | -